BA (cumbof/muODE): 6-hydroxymethyl-dihydropterin diphosphate biosynthesis I
Organism: an organism or community that the file does not name
6 reactions and 1 gene.

reaction | equation | compartment | EC | gene rule | PMID
GTP 7,8-8,9-dihydrolase | H2O + GTP → 2 H+ + Formate + 7,8-Dihydroneopterin 3'-triphosphate | cytosol | 3.5.4.16 | AP009256_1_421 | -
formamidopyrimidine nucleoside triphosphate amidohydrolase | H2O + Formamidopyrimidine nucleoside triphosphate ⇌ H+ + Formate + 2,5-Diaminopyrimidine nucleoside triphosphate | cytosol | 3.5.4.16 | AP009256_1_421 | -
2,5-Diaminopyrimidine nucleoside triphosphate mutase | 2,5-Diaminopyrimidine nucleoside triphosphate ⇌ 2,5-Diamino-6-(5'-triphosphoryl-3',4'-trihydroxy-2'-oxopentyl)- amino-4-oxopyrimidine | cytosol | 3.5.4.16 | AP009256_1_421 | -
2-Amino-4-hydroxy-6-(erythro-1,2,3-trihydroxypropyl) dihydropteridine triphosphate hydrolase | 2,5-Diamino-6-(5'-triphosphoryl-3',4'-trihydroxy-2'-oxopentyl)- amino-4-oxopyrimidine → H2O + 7,8-Dihydroneopterin 3'-triphosphate | cytosol | 3.5.4.16 | AP009256_1_421 | -
GTP 8,9-hydrolase | H2O + GTP → H+ + Formamidopyrimidine nucleoside triphosphate | cytosol | 3.5.4.16 | AP009256_1_421 | -
2-amino-4-hydroxy-6-(D-erythro-1,2,3-trihydroxypropyl)-7,8-dihydropteridine glycolaldehyde-lyase | Dihydroneopterin → Glycolaldehyde + 6-hydroxymethyl dihydropterin | cytosol | 4.1.2.25 | - | -